A KEGG organism pathway
Organism: Dromaius novaehollandiae (emu) (Eukaryotes > Animals > Birds > Palaeognathae)
Derived from the reference map by orthology, which does not show that the pathway is active here.

## Reaction sequence 1
1. beta-D-Glucose 6-phosphate <=> D-Glucono-1,5-lactone 6-phosphate. beta-D-Glucose 6-phosphate + NADP+ <=> D-Glucono-1,5-lactone 6-phosphate + NADPH + H+ (R02736, EC 1.1.1.363, 1.1.1.49). Catalysed by hexose-6-phosphate dehydrogenase: H6PD (112980546).
2. D-Glucono-1,5-lactone 6-phosphate <=> 6-Phospho-D-gluconate. D-Glucono-1,5-lactone 6-phosphate + H2O <=> 6-Phospho-D-gluconate (R02035, EC 3.1.1.31). Catalysed by 6-phosphogluconolactonase: PGLS (112992108).
3. 6-Phospho-D-gluconate <=> D-Ribulose 5-phosphate. 6-Phospho-D-gluconate + NADP+ <=> D-Ribulose 5-phosphate + CO2 + NADPH + H+ (R01528, EC 1.1.1.44). Catalysed by 6-phosphogluconate dehydrogenase: PGD (112980572). Alternatively: 6-Phospho-D-gluconate + NAD+ <=> D-Ribulose 5-phosphate + CO2 + NADH + H+ (R10221, EC 1.1.1.343). Catalysed by 6-phosphogluconate dehydrogenase: PGD.
4. D-Ribulose 5-phosphate <=> D-Xylulose 5-phosphate (R01529, EC 5.1.3.1). Catalysed by ribulose-phosphate 3-epimerase: RPE (112994015).
5. From the product of step 3: D-Ribulose 5-phosphate <=> D-Ribose 5-phosphate. D-Ribose 5-phosphate <=> D-Ribulose 5-phosphate (R01056, EC 5.3.1.6). Catalysed by ribose 5-phosphate isomerase A: RPIA (112990780).
6. D-Ribose 5-phosphate + D-Xylulose 5-phosphate <=> Sedoheptulose 7-phosphate + D-Glyceraldehyde 3-phosphate. Sedoheptulose 7-phosphate + D-Glyceraldehyde 3-phosphate <=> D-Ribose 5-phosphate + D-Xylulose 5-phosphate (R01641, EC 2.2.1.1). Catalysed by transketolase: TKT (112984740).
7. Sedoheptulose 7-phosphate + D-Glyceraldehyde 3-phosphate <=> D-Erythrose 4-phosphate + D-Fructose 6-phosphate (R08575, EC 2.2.1.2). Catalysed by transaldolase: TALDO1 (112989509).
8. D-Erythrose 4-phosphate + D-Xylulose 5-phosphate <=> D-Fructose 6-phosphate + D-Glyceraldehyde 3-phosphate. D-Fructose 6-phosphate + D-Glyceraldehyde 3-phosphate <=> D-Erythrose 4-phosphate + D-Xylulose 5-phosphate (R01067, EC 2.2.1.1). Catalysed by transketolase: TKT.
9. D-Fructose 6-phosphate <=> alpha-D-Glucose 6-phosphate. alpha-D-Glucose 6-phosphate <=> D-Fructose 6-phosphate (R13199, EC 5.3.1.9). Catalysed by glucose-6-phosphate isomerase: GPI (112987675).
10. alpha-D-Glucose 6-phosphate <=> beta-D-Glucose 6-phosphate (R02739, EC 5.3.1.9). Catalysed by glucose-6-phosphate isomerase: GPI.

## Reaction sequence 2 (genes listed for only part of it)
1. CO2 + D-Ribulose 1,5-bisphosphate <=> 3-Phospho-D-glycerate. Reaction R00024. No gene is listed for this step.
2. 3-Phospho-D-glycerate <=> 3-Phospho-D-glyceroyl phosphate. ATP + 3-Phospho-D-glycerate <=> ADP + 3-Phospho-D-glyceroyl phosphate (R01512, EC 2.7.2.3). Catalysed by phosphoglycerate kinase: PGK1 (112982541).
3. 3-Phospho-D-glyceroyl phosphate <=> D-Glyceraldehyde 3-phosphate. D-Glyceraldehyde 3-phosphate + Orthophosphate + NAD+ <=> 3-Phospho-D-glyceroyl phosphate + NADH + H+ (R01061, EC 1.2.1.12). Catalysed by glyceraldehyde 3-phosphate dehydrogenase (phosphorylating): GAPDH (112985903).
4. D-Glyceraldehyde 3-phosphate <=> Glycerone phosphate (R01015, EC 5.3.1.1). Catalysed by triosephosphate isomerase (TIM): TPI1 (112991086).
5. D-Glyceraldehyde 3-phosphate + Glycerone phosphate <=> D-Fructose 1,6-bisphosphate. D-Fructose 1,6-bisphosphate <=> Glycerone phosphate + D-Glyceraldehyde 3-phosphate (R01068, EC 4.1.2.13). Catalysed by fructose-bisphosphate aldolase, class I: ALDOA (112979957), ALDOB (112984845), ALDOC (112986392).
6. D-Fructose 1,6-bisphosphate <=> D-Fructose 6-phosphate. D-Fructose 1,6-bisphosphate + H2O <=> D-Fructose 6-phosphate + Orthophosphate (R00762, EC 3.1.3.11). Catalysed by fructose-1,6-bisphosphatase I: 112978751, 112978796.
7. D-Fructose 6-phosphate + D-Glyceraldehyde 3-phosphate <=> D-Erythrose 4-phosphate + D-Xylulose 5-phosphate. Reaction R01067 (TKT), as in step 8 of reaction sequence 1.
8. D-Erythrose 4-phosphate + Glycerone phosphate <=> Sedoheptulose 1,7-bisphosphate. Sedoheptulose 1,7-bisphosphate <=> Glycerone phosphate + D-Erythrose 4-phosphate (R01829, EC 4.1.2.13). Catalysed by fructose-bisphosphate aldolase, class I: ALDOA, ALDOB, ALDOC.
9. From the product of step 7: D-Erythrose 4-phosphate + D-Fructose 6-phosphate <=> Sedoheptulose 7-phosphate + D-Glyceraldehyde 3-phosphate. Reaction R08575 (TALDO1), as in step 7 of reaction sequence 1.
10. From the product of step 8: Sedoheptulose 1,7-bisphosphate <=> Sedoheptulose 7-phosphate. Reaction R01845. No gene is listed for this step.
11. Sedoheptulose 7-phosphate + D-Glyceraldehyde 3-phosphate <=> D-Ribose 5-phosphate + D-Xylulose 5-phosphate. Reaction R01641 (TKT), as in step 6 of reaction sequence 1.
12. D-Ribose 5-phosphate <=> D-Ribulose 5-phosphate. Reaction R01056 (RPIA), as in step 5 of reaction sequence 1.
13. From the product of step 11: D-Xylulose 5-phosphate <=> D-Ribulose 5-phosphate. Reaction R01529 (RPE), as in step 4 of reaction sequence 1.
14. D-Ribulose 5-phosphate <=> D-Ribulose 1,5-bisphosphate. Reaction R01523. No gene is listed for this step.

## Further reactions
  Acetyl-CoA <=> Malonyl-CoA. ATP + Acetyl-CoA + HCO3- <=> ADP + Orthophosphate + Malonyl-CoA (R00742, EC 6.4.1.2). Catalysed by acetyl-CoA carboxylase / biotin carboxylase 2: ACACB (112991862); acetyl-CoA carboxylase / biotin carboxylase 1: ACACA (112987385).
  3-Hydroxypropionyl-CoA <=> Propenoyl-CoA. 3-Hydroxypropionyl-CoA <=> Propenoyl-CoA + H2O (R03045, EC 4.2.1.17). Catalysed by enoyl-CoA hydratase: ECHS1 (112981617); enoyl-CoA hydratase / 3-hydroxyacyl-CoA dehydrogenase / 3,2-trans-enoyl-CoA isomerase: EHHADH (112983448); enoyl-CoA hydratase / long-chain 3-hydroxyacyl-CoA dehydrogenase: HADHA (112989866).
  Propanoyl-CoA <=> (S)-Methylmalonyl-CoA. ATP + Propanoyl-CoA + HCO3- <=> ADP + Orthophosphate + (S)-Methylmalonyl-CoA (R01859, EC 6.4.1.3). Catalysed by propionyl-CoA carboxylase alpha subunit: PCCA (112996219); propionyl-CoA carboxylase beta subunit: PCCB (112983441).
  (S)-Methylmalonyl-CoA <=> (R)-Methylmalonyl-CoA. (R)-Methylmalonyl-CoA <=> (S)-Methylmalonyl-CoA (R02765, EC 5.1.99.1). Catalysed by methylmalonyl-CoA/ethylmalonyl-CoA epimerase: MCEE (112991149).
  (R)-Methylmalonyl-CoA <=> Succinyl-CoA (R00833, EC 5.4.99.2). Catalysed by methylmalonyl-CoA mutase: MMUT (112979553).
  Succinate <=> Fumarate. Quinone + Succinate <=> Hydroquinone + Fumarate (R02164, EC 1.3.5.1). Catalysed by succinate dehydrogenase (ubiquinone) flavoprotein subunit: SDHA (112983029); succinate dehydrogenase (ubiquinone) iron-sulfur subunit: SDHB (112994552); succinate dehydrogenase (ubiquinone) cytochrome b560 subunit: SDHC (112990050).
  Fumarate <=> (S)-Malate. (S)-Malate <=> Fumarate + H2O (R01082, EC 4.2.1.2). Catalysed by fumarate hydratase, class II: FH (112983050).
  Crotonoyl-CoA <=> (S)-3-Hydroxybutanoyl-CoA. (S)-3-Hydroxybutanoyl-CoA <=> Crotonoyl-CoA + H2O (R03026, EC 4.2.1.17). Catalysed by enoyl-CoA hydratase: ECHS1; enoyl-CoA hydratase / 3-hydroxyacyl-CoA dehydrogenase / 3,2-trans-enoyl-CoA isomerase: EHHADH; enoyl-CoA hydratase / long-chain 3-hydroxyacyl-CoA dehydrogenase: HADHA.
  (S)-3-Hydroxybutanoyl-CoA <=> Acetoacetyl-CoA. (S)-3-Hydroxybutanoyl-CoA + NAD+ <=> Acetoacetyl-CoA + NADH + H+ (R01975, EC 1.1.1.35). Catalysed by 3-hydroxyacyl-CoA dehydrogenase: HADH (112987872); enoyl-CoA hydratase / 3-hydroxyacyl-CoA dehydrogenase / 3,2-trans-enoyl-CoA isomerase: EHHADH.
  Acetoacetyl-CoA <=> Acetyl-CoA. 2 Acetyl-CoA <=> CoA + Acetoacetyl-CoA (R00238, EC 2.3.1.9). Catalysed by acetyl-CoA C-acetyltransferase: ACAT1 (112983226), ACAT2 (112988955).
  Oxaloacetate <=> (S)-Malate. (S)-Malate + NAD+ <=> Oxaloacetate + NADH + H+ (R00342, EC 1.1.1.37). Catalysed by malate dehydrogenase: MDH1 (112989328); malate dehydrogenase: MDH2 (112987366).
  2-Oxoglutarate <=> Isocitrate. Isocitrate + NADP+ <=> 2-Oxoglutarate + CO2 + NADPH + H+ (R00267, EC 1.1.1.42). Catalysed by isocitrate dehydrogenase: IDH2 (112987919), IDH1 (112992893).
  Isocitrate <=> cis-Aconitate. Isocitrate <=> cis-Aconitate + H2O (R01900, EC 4.2.1.3). Catalysed by aconitate hydratase: ACO1 (112983412), ACO2 (112983913).
  cis-Aconitate <=> Citrate. Citrate <=> cis-Aconitate + H2O (R01325, EC 4.2.1.3). Catalysed by aconitate hydratase: ACO1, ACO2.
  Citrate <=> Acetyl-CoA. ATP + Citrate + CoA <=> ADP + Orthophosphate + Acetyl-CoA + Oxaloacetate (R00352, EC 2.3.3.8). Catalysed by ATP citrate (pro-S)-lyase: ACLY (112992593).
  (2S)-Ethylmalonyl-CoA <=> (2R)-Ethylmalonyl-CoA (R09979, EC 5.1.99.1). Catalysed by methylmalonyl-CoA/ethylmalonyl-CoA epimerase: MCEE.
  Oxaloacetate + Acetyl-CoA <=> Citrate. Citrate + CoA <=> Acetyl-CoA + H2O + Oxaloacetate (R00351, EC 2.3.3.1). Catalysed by citrate synthase: CS (112995115).
  Isocitrate <=> Oxalosuccinate. Isocitrate + NADP+ <=> Oxalosuccinate + NADPH + H+ (R01899, EC 1.1.1.42). Catalysed by isocitrate dehydrogenase: IDH2, IDH1.
  Oxalosuccinate <=> 2-Oxoglutarate. Oxalosuccinate <=> 2-Oxoglutarate + CO2 (R00268, EC 1.1.1.42). Catalysed by isocitrate dehydrogenase: IDH2, IDH1.
  2-Oxoglutarate <=> L-Glutamate. L-Glutamate + NADP+ + H2O <=> 2-Oxoglutarate + Ammonia + NADPH + H+ (R00248, EC 1.4.1.3). Catalysed by glutamate dehydrogenase (NAD(P)+): GLUD1 (112993264).
  L-2-Aminoadipate <=> 2-Oxoadipate. L-2-Aminoadipate + 2-Oxoglutarate <=> 2-Oxoadipate + L-Glutamate (R01939, EC 2.6.1.39). Catalysed by kynurenine/2-aminoadipate aminotransferase: AADAT (112997064).
  Glycine <=> L-Serine. 5,10-Methylenetetrahydrofolate + Glycine + H2O <=> Tetrahydrofolate + L-Serine (R00945, EC 2.1.2.1). Catalysed by glycine hydroxymethyltransferase: SHMT1 (112980375), SHMT2 (112992706).
  L-Serine <=> Hydroxypyruvate. L-Serine + Glyoxylate <=> Hydroxypyruvate + Glycine (R00588, EC 2.6.1.45). Catalysed by alanine-glyoxylate transaminase / serine-glyoxylate transaminase / serine-pyruvate transaminase: AGXT (112988711).
  Hydroxypyruvate <=> D-Glycerate. D-Glycerate + NAD+ <=> Hydroxypyruvate + NADH + H+ (R01388, EC 1.1.1.81). Catalysed by glyoxylate/hydroxypyruvate reductase: 112982751, 112982758.
  D-Glycerate <=> 2-Phospho-D-glycerate. D-Glycerate + ATP <=> 2-Phospho-D-glycerate + ADP (R08572, EC 2.7.1.165). Catalysed by glycerate 2-kinase: GLYCTK (112986946).
  2-Phospho-D-glycerate <=> Phosphoenolpyruvate. 2-Phospho-D-glycerate <=> Phosphoenolpyruvate + H2O (R00658, EC 4.2.1.11). Catalysed by enolase 1/2/3: ENO1 (112980552), ENO2 (112991078).
  5-Carboxy-2-pentenoyl-CoA <=> (3S)-3-Hydroxyadipyl-CoA. 5-Carboxy-2-pentenoyl-CoA + H2O <=> (3S)-3-Hydroxyadipyl-CoA (R06942, EC 4.2.1.17). Catalysed by enoyl-CoA hydratase: ECHS1; enoyl-CoA hydratase / 3-hydroxyacyl-CoA dehydrogenase / 3,2-trans-enoyl-CoA isomerase: EHHADH; enoyl-CoA hydratase / long-chain 3-hydroxyacyl-CoA dehydrogenase: HADHA.
  (3S)-3-Hydroxyadipyl-CoA <=> 3-Oxoadipyl-CoA. (3S)-3-Hydroxyadipyl-CoA + NAD+ <=> 3-Oxoadipyl-CoA + NADH + H+ (R06941, EC 1.1.1.35). Catalysed by 3-hydroxyacyl-CoA dehydrogenase: HADH; enoyl-CoA hydratase / 3-hydroxyacyl-CoA dehydrogenase / 3,2-trans-enoyl-CoA isomerase: EHHADH.
  Oxaloacetate <=> L-Aspartate. L-Aspartate + 2-Oxoglutarate <=> Oxaloacetate + L-Glutamate (R00355, EC 2.6.1.1). Catalysed by aspartate aminotransferase, cytoplasmic: GOT1 (112984802); aspartate aminotransferase, mitochondrial: GOT2 (112987445).
  Pyruvate <=> L-Alanine. L-Alanine + 2-Oxoglutarate <=> Pyruvate + L-Glutamate (R00258, EC 2.6.1.2). Catalysed by alanine transaminase: GPT2 (112984389).
  Acetate <=> Acetyl-CoA. ATP + Acetate + CoA <=> AMP + Diphosphate + Acetyl-CoA (R00235, EC 6.2.1.1). Catalysed by acetyl-CoA synthetase: ACSS2 (112983789), ACSS1 (112985542), 112995403.
  Formate + Tetrahydrofolate <=> 10-Formyltetrahydrofolate. Tetrahydrofolate + Formate + ATP <=> ADP + Orthophosphate + 10-Formyltetrahydrofolate (R00943, EC 6.3.4.3). Catalysed by methylenetetrahydrofolate dehydrogenase (NADP+) / methenyltetrahydrofolate cyclohydrolase / formyltetrahydrofolate synthetase: MTHFD1 (112991525).
  10-Formyltetrahydrofolate <=> 5,10-Methenyltetrahydrofolate. 5,10-Methenyltetrahydrofolate + H2O <=> 10-Formyltetrahydrofolate + H+ (R01655, EC 3.5.4.9). Catalysed by methylenetetrahydrofolate dehydrogenase (NADP+) / methenyltetrahydrofolate cyclohydrolase / formyltetrahydrofolate synthetase: MTHFD1.
  5,10-Methenyltetrahydrofolate <=> 5,10-Methylenetetrahydrofolate. 5,10-Methylenetetrahydrofolate + NADP+ <=> 5,10-Methenyltetrahydrofolate + NADPH (R01220, EC 1.5.1.5). Catalysed by methylenetetrahydrofolate dehydrogenase (NADP+) / methenyltetrahydrofolate cyclohydrolase / formyltetrahydrofolate synthetase: MTHFD1.
  (2R)-3-Sulfolactate <=> 3-Sulfopyruvate. (2R)-3-Sulfolactate + NAD+ <=> 3-Sulfopyruvate + NADH + H+ (R07136, EC 1.1.1.37). Catalysed by malate dehydrogenase: MDH1; malate dehydrogenase: MDH2.
  3-Oxopropanoate <=> Acetyl-CoA. 3-Oxopropanoate + CoA + NAD+ <=> Acetyl-CoA + CO2 + NADH + H+ (R00705, EC 1.2.1.18, 1.2.1.27). Catalysed by malonate-semialdehyde dehydrogenase (acetylating) / methylmalonate-semialdehyde dehydrogenase: ALDH6A1 (112995432).
  3-Oxopropanoate <=> Acetyl-CoA. 3-Oxopropanoate + CoA + NADP+ <=> Acetyl-CoA + CO2 + NADPH + H+ (R00706, EC 1.2.1.18). Catalysed by malonate-semialdehyde dehydrogenase (acetylating) / methylmalonate-semialdehyde dehydrogenase: ALDH6A1.
  Glycerone <=> Glycerone phosphate. ATP + Glycerone <=> ADP + Glycerone phosphate (R01011, EC 2.7.1.29). Catalysed by triose/dihydroxyacetone kinase / FAD-AMP lyase (cyclizing): TKFC (112988669).
  D-Fructose 6-phosphate <=> D-Fructose 1,6-bisphosphate. ATP + D-Fructose 6-phosphate <=> ADP + D-Fructose 1,6-bisphosphate (R00756, EC 2.7.1.11). Catalysed by 6-phosphofructokinase 1: PFKL (112983459), PFKP (112984031), PFKM (112995461).
  (S)-Malate <=> Pyruvate + CO2. (S)-Malate + NADP+ <=> Pyruvate + CO2 + NADPH + H+ (R00216, EC 1.1.1.40). Catalysed by malate dehydrogenase (oxaloacetate-decarboxylating)(NADP+): ME3 (112986678), ME1 (112995830).
  Sulfate <=> Adenylyl sulfate. ATP + Sulfate <=> Diphosphate + Adenylyl sulfate (R00529, EC 2.7.7.4). Catalysed by 3'-phosphoadenosine 5'-phosphosulfate synthase: PAPSS2 (112981608), PAPSS1 (112987878).
  Adenylyl sulfate <=> 3'-Phosphoadenylyl sulfate. ATP + Adenylyl sulfate <=> ADP + 3'-Phosphoadenylyl sulfate (R00509, EC 2.7.1.25). Catalysed by 3'-phosphoadenosine 5'-phosphosulfate synthase: PAPSS2, PAPSS1.
  Acetaldehyde <=> Acetate. Acetaldehyde + NAD+ + H2O <=> Acetate + NADH + H+ (R00710, EC 1.2.1.3). Catalysed by aldehyde dehydrogenase (NAD+): ALDH3A2 (112983926), ALDH2 (112991848); aldehyde dehydrogenase family 9 member A1: ALDH9A1 (112983696); aldehyde dehydrogenase family 7 member A1: ALDH7A1 (112992375).
  Acetaldehyde <=> Acetate. Acetaldehyde + NADP+ + H2O <=> Acetate + NADPH + H+ (R00711, EC 1.2.1.5). Catalysed by aldehyde dehydrogenase (NAD(P)+): 112993468, 112994210.
  Ethylene oxide <=> Ethylene glycol. Ethylene oxide + H2O <=> Ethylene glycol (R05842, EC 3.3.2.10). Catalysed by soluble epoxide hydrolase / lipid-phosphate phosphatase: EPHX2 (112993182).
  Glycolate <=> Glyoxylate. Glycolate + NADP+ <=> Glyoxylate + NADPH + H+ (R00465, EC 1.1.1.79). Catalysed by glyoxylate/hydroxypyruvate reductase: 112982751, 112982758.
  Glycolate <=> Glyoxylate. Glycolate + Oxygen <=> Glyoxylate + Hydrogen peroxide (R00475, EC 1.1.3.15). Catalysed by (S)-2-hydroxy-acid oxidase: HAO1 (112980014), HAO2 (112985926).
  Succinate <=> Succinyl-CoA. ITP + Succinate + CoA <=> IDP + Orthophosphate + Succinyl-CoA (R00727, EC 6.2.1.4). Catalysed by succinyl-CoA synthetase alpha subunit: SUCLG1 (112990750); succinyl-CoA synthetase beta subunit: SUCLA2 (112988160), SUCLG2 (112989606).
  Fumarate + Acetoacetate <=> 4-Fumarylacetoacetate. Acetoacetate + Fumarate <=> 4-Fumarylacetoacetate + H2O (R01364, EC 3.7.1.2). Catalysed by fumarylacetoacetase: FAH (112996039).
  Pyruvate <=> Phosphoenolpyruvate. ATP + Pyruvate <=> ADP + Phosphoenolpyruvate (R00200, EC 2.7.1.40). Catalysed by pyruvate kinase: PKM (112992248).
  Pyruvate <=> Acetyl-CoA. Pyruvate + CoA + NAD+ <=> Acetyl-CoA + CO2 + NADH + H+ (R00209, EC 1.2.1.104). Catalysed by pyruvate dehydrogenase E1 component subunit alpha: PDHA1 (112995628); pyruvate dehydrogenase E1 component subunit beta: PDHB (112984660); dihydrolipoyl dehydrogenase: DLD (112980480); pyruvate dehydrogenase E2 component (dihydrolipoyllysine-residue acetyltransferase): DLAT (112986528).
  Succinate semialdehyde <=> Succinate. Succinate semialdehyde + NAD+ + H2O <=> Succinate + NADH + H+ (R00713, EC 1.2.1.24). Catalysed by succinate-semialdehyde dehydrogenase: ALDH5A1 (112992530).
  Oxaloacetate <=> Phosphoenolpyruvate. GTP + Oxaloacetate <=> GDP + Phosphoenolpyruvate + CO2 (R00431, EC 4.1.1.32). Catalysed by phosphoenolpyruvate carboxykinase (GTP): PCK2 (112980504), PCK1 (112984225).
  Oxaloacetate <=> Phosphoenolpyruvate. ITP + Oxaloacetate <=> IDP + Phosphoenolpyruvate + CO2 (R00726, EC 4.1.1.32). Catalysed by phosphoenolpyruvate carboxykinase (GTP): PCK2, PCK1.
  L-Glutamate <=> 2-Oxoglutarate. L-Glutamate + NAD+ + H2O <=> 2-Oxoglutarate + Ammonia + NADH + H+ (R00243, EC 1.4.1.3). Catalysed by glutamate dehydrogenase (NAD(P)+): GLUD1.
  2-Oxoglutarate <=> Succinyl-CoA. 2-Oxoglutarate + CoA + NAD+ <=> Succinyl-CoA + CO2 + NADH + H+ (R08549, EC 1.2.1.105). Catalysed by 2-oxoglutarate dehydrogenase E1 component: OGDHL (112993302), OGDH (112994422); dihydrolipoyl dehydrogenase: DLD; 2-oxoglutarate dehydrogenase E2 component (dihydrolipoamide succinyltransferase): DLST (112995388).
  L-Glutamate <=> 4-Aminobutanoate. L-Glutamate <=> 4-Aminobutanoate + CO2 (R00261, EC 4.1.1.15). Catalysed by glutamate decarboxylase: GAD1 (112979320), GAD2 (112984049).
  4-Aminobutanoate <=> Succinate semialdehyde. 4-Aminobutanoate + 2-Oxoglutarate <=> Succinate semialdehyde + L-Glutamate (R01648, EC 2.6.1.19). Catalysed by 4-aminobutyrate aminotransferase / (S)-3-amino-2-methylpropionate transaminase: ABAT (112981106).
  L-Glutamate <=> L-Glutamyl-tRNA(Glu). tRNA(Glu) + L-Glutamate + ATP <=> L-Glutamyl-tRNA(Glu) + Diphosphate + AMP (R05578, EC 6.1.1.17). Catalysed by glutamyl-tRNA synthetase: EARS2 (112985403); bifunctional glutamyl/prolyl-tRNA synthetase: EPRS1 (112987776).
  5-Aminolevulinate <=> Porphobilinogen. 2 5-Aminolevulinate <=> Porphobilinogen + 2 H2O (R00036, EC 4.2.1.24). Catalysed by porphobilinogen synthase: ALAD (112991356).
  Porphobilinogen <=> Hydroxymethylbilane. 4 Porphobilinogen + H2O <=> Hydroxymethylbilane + 4 Ammonia (R00084, EC 2.5.1.61). Catalysed by hydroxymethylbilane synthase: HMBS (112991649).
  Hydroxymethylbilane <=> Uroporphyrinogen III. Hydroxymethylbilane <=> Uroporphyrinogen III + H2O (R03165, EC 4.2.1.75). Catalysed by uroporphyrinogen-III synthase: UROS (112992682).
  Isocitrate <=> 2-Oxoglutarate. Isocitrate + NAD+ <=> 2-Oxoglutarate + CO2 + NADH + H+ (R00709, EC 1.1.1.41). Catalysed by isocitrate dehydrogenase (NAD+): IDH3A (112989205), IDH3B (112993988).
  3-Phospho-D-glycerate <=> 3-Phosphonooxypyruvate. 3-Phospho-D-glycerate + NAD+ <=> 3-Phosphonooxypyruvate + NADH + H+ (R01513, EC 1.1.1.95). Catalysed by D-3-phosphoglycerate dehydrogenase / 2-oxoglutarate reductase: PHGDH (112997394).
  D-Ribose 5-phosphate <=> 5-Phospho-alpha-D-ribose 1-diphosphate. ATP + D-Ribose 5-phosphate <=> AMP + 5-Phospho-alpha-D-ribose 1-diphosphate (R01049, EC 2.7.6.1). Catalysed by ribose-phosphate pyrophosphokinase: 112989673, PRPS2 (112993539).
  L-Pipecolate <=> (S)-2,3,4,5-Tetrahydropyridine-2-carboxylate. L-Pipecolate + Oxygen <=> (S)-2,3,4,5-Tetrahydropyridine-2-carboxylate + Hydrogen peroxide (R02204, EC 1.5.3.7). Catalysed by sarcosine oxidase / L-pipecolate oxidase: PIPOX (112993579).
  L-2-Aminoadipate 6-semialdehyde <=> L-2-Aminoadipate. L-2-Aminoadipate 6-semialdehyde + NAD+ + H2O <=> L-2-Aminoadipate + NADH + H+ (R03102, EC 1.2.1.31). Catalysed by aldehyde dehydrogenase family 7 member A1: ALDH7A1.
  L-2-Aminoadipate 6-semialdehyde <=> L-2-Aminoadipate. L-2-Aminoadipate 6-semialdehyde + NADP+ + H2O <=> L-2-Aminoadipate + NADPH + H+ (R03103, EC 1.2.1.31). Catalysed by aldehyde dehydrogenase family 7 member A1: ALDH7A1.
  L-Serine <=> 5,10-Methylenetetrahydromethanopterin. L-Serine + 5,6,7,8-Tetrahydromethanopterin <=> 5,10-Methylenetetrahydromethanopterin + Glycine + H2O (R09099, EC 2.1.2.1). Catalysed by glycine hydroxymethyltransferase: SHMT1, SHMT2.
  2-Phospho-D-glycerate <=> 3-Phospho-D-glycerate (R01518, EC 5.4.2.11). Catalysed by 2,3-bisphosphoglycerate-dependent phosphoglycerate mutase: PGAM1 (112984797); bisphosphoglycerate/phosphoglycerate mutase: BPGM (112993366).
  alpha-D-Glucose 6-phosphate <=> beta-D-Fructose 6-phosphate (R02740, EC 5.3.1.9). Catalysed by glucose-6-phosphate isomerase: GPI.
  Homogentisate <=> 4-Maleylacetoacetate. Homogentisate + Oxygen <=> 4-Maleylacetoacetate (R02519, EC 1.13.11.5). Catalysed by homogentisate 1,2-dioxygenase: HGD (112985103).
  4-Maleylacetoacetate <=> 4-Fumarylacetoacetate (R03181, EC 5.2.1.2). Catalysed by maleylacetoacetate isomerase: GSTZ1 (112995431).
  3-Fumarylpyruvate <=> Fumarate + Pyruvate. 3-Fumarylpyruvate + H2O <=> Fumarate + Pyruvate (R01085, EC 3.7.1.5). Catalysed by acylpyruvate hydrolase: FAHD1 (112980401).
  Gentisate aldehyde <=> 2,5-Dihydroxybenzoate. 2,5-Dihydroxybenzoate + Hydrogen peroxide <=> Gentisate aldehyde + Oxygen + H2O (R02657, EC 1.2.3.1). Catalysed by aldehyde oxidase: AOX1 (112985928), 112986459.
  S-(Hydroxymethyl)glutathione <=> S-Formylglutathione. S-(Hydroxymethyl)glutathione + NAD+ <=> S-Formylglutathione + NADH + H+ (R06983, EC 1.1.1.284). Catalysed by S-(hydroxymethyl)glutathione dehydrogenase / alcohol dehydrogenase: 112988552.
  S-Formylglutathione <=> Formate. S-Formylglutathione + H2O <=> Formate + Glutathione (R00527, EC 3.1.2.12). Catalysed by S-formylglutathione hydrolase: ESD (112988183).
  5-Methyltetrahydrofolate <=> 5,10-Methylenetetrahydrofolate. 5-Methyltetrahydrofolate + NADP+ <=> 5,10-Methylenetetrahydrofolate + NADPH + H+ (R01224, EC 1.5.1.53). Catalysed by methylenetetrahydrofolate reductase (NADPH): MTHFR (112980540).
  D-Gluconic acid <=> 6-Phospho-D-gluconate. ATP + D-Gluconic acid <=> ADP + 6-Phospho-D-gluconate (R01737, EC 2.7.1.12). Catalysed by gluconokinase: IDNK (112978765).
  Xanthine <=> Urate. Xanthine + NAD+ + H2O <=> Urate + NADH + H+ (R02103, EC 1.17.1.4). Catalysed by xanthine dehydrogenase/oxidase: XDH (112980054).
  Urate <=> 5-Hydroxyisourate. Urate + Oxygen + H2O <=> 5-Hydroxyisourate + Hydrogen peroxide (R02106, EC 1.7.3.3). Catalysed by urate oxidase: 112993126.
  Ammonia <=> L-Glutamine. ATP + L-Glutamate + Ammonia <=> ADP + Orthophosphate + L-Glutamine (R00253, EC 6.3.1.2). Catalysed by glutamine synthetase: GLUL (112983747), 112991326.
  1,3,7-Trimethyluric acid <=> 3,6,8-Trimethylallantoin. 1,3,7-Trimethyluric acid + Oxygen + 2 H2O <=> 3,6,8-Trimethylallantoin + CO2 + Hydrogen peroxide (R07981, EC 1.7.3.3). Catalysed by urate oxidase: 112993126.
  3'-Phosphoadenylyl sulfate <=> Adenylyl sulfate. 3'-Phosphoadenylyl sulfate + H2O <=> Adenylyl sulfate + Orthophosphate (R00508, EC 3.1.3.7). Catalysed by 3'(2'), 5'-bisphosphate nucleotidase: BPNT1 (112987818); Golgi-resident PAP phosphatase: BPNT2 (112984482).
  Sulfite <=> Sulfate. Sulfite + Oxygen + H2O <=> Sulfate + Hydrogen peroxide (R00533, EC 1.8.3.1). Catalysed by sulfite oxidase: SUOX (112995186).
  Hydrogen sulfide <=> S-Sulfanylglutathione. Hydrogen sulfide + Glutathione + Quinone <=> S-Sulfanylglutathione + Hydroquinone (R11929, EC 1.8.5.8). Catalysed by eukaryotic sulfide quinone oxidoreductase: SQOR (112995969).
  Methanethiol <=> Hydrogen sulfide. Methanethiol + Oxygen + H2O <=> Hydrogen sulfide + Formaldehyde + Hydrogen peroxide (R01851, EC 1.8.3.4). Catalysed by methanethiol oxidase: 112992077, 112992078.
  Thiosulfate <=> Sulfite. Thiosulfate + Cyanide ion <=> Sulfite + Thiocyanate (R01931, EC 2.8.1.1). Catalysed by thiosulfate/3-mercaptopyruvate sulfurtransferase: 112993911, TST (112993912).
  Carbamoyl phosphate <=> Ammonia + CO2. 2 ATP + Ammonia + CO2 + H2O <=> 2 ADP + Orthophosphate + Carbamoyl phosphate (R00149, EC 6.3.4.16). Catalysed by carbamoyl-phosphate synthase (ammonia): CPS1 (112996164).
  D-Glucose 1-phosphate <=> UDP-glucose. UTP + D-Glucose 1-phosphate <=> Diphosphate + UDP-glucose (R00289, EC 2.7.7.9). Catalysed by UTP--glucose-1-phosphate uridylyltransferase: UGP2 (112989399).
  UDP-glucose <=> UDP-glucuronate. UDP-glucose + H2O + 2 NAD+ <=> UDP-glucuronate + 2 NADH + 2 H+ (R00286, EC 1.1.1.22). Catalysed by UDPglucose 6-dehydrogenase: UGDH (112979478), 112986309.
  O-Phospho-L-serine <=> L-Serine. O-Phospho-L-serine + H2O <=> L-Serine + Orthophosphate (R00582, EC 3.1.3.3). Catalysed by phosphoserine phosphatase: PSPH (112987331).
  Ethanol <=> Acetaldehyde. Ethanol + NADP+ <=> Acetaldehyde + NADPH + H+ (R00746, EC 1.1.1.2). Catalysed by alcohol dehydrogenase (NADP+): AKR1A1 (112985515).
  Ethanol <=> Acetaldehyde. Ethanol + NAD+ <=> Acetaldehyde + NADH + H+ (R00754, EC 1.1.1.1). Catalysed by S-(hydroxymethyl)glutathione dehydrogenase / alcohol dehydrogenase: 112988552.
  D-Fructose 1-phosphate <=> Glycerone phosphate. D-Fructose 1-phosphate <=> Glycerone phosphate + D-Glyceraldehyde (R02568, EC 4.1.2.13). Catalysed by fructose-bisphosphate aldolase, class I: ALDOA, ALDOB, ALDOC.
  alpha-D-Glucose <=> beta-D-Glucose (R01602, EC 5.1.3.3). Catalysed by aldose 1-epimerase: GALM (112989330).
  D-Glucono-1,5-lactone <=> D-Gluconic acid. D-Glucono-1,5-lactone + H2O <=> D-Gluconic acid (R01519, EC 3.1.1.17). Catalysed by gluconolactonase: 112988458, 112988459.
  beta-D-Glucose <=> beta-D-Glucose 6-phosphate. ATP + beta-D-Glucose <=> ADP + beta-D-Glucose 6-phosphate (R01600, EC 2.7.1.1, 2.7.1.2). Catalysed by hexokinase: HK1 (112986873), HKDC1 (112986876), HK2 (112990014), HK3 (112996892); glucokinase: GCK (112995687).
  beta-D-Glucose <=> beta-D-Glucose 6-phosphate. beta-D-Glucose + ADP <=> beta-D-Glucose 6-phosphate + AMP (R09086, EC 2.7.1.147). Catalysed by ADP-dependent glucokinase: ADPGK (112992274).
  alpha-D-Glucose <=> alpha-D-Glucose 6-phosphate. ATP + alpha-D-Glucose <=> ADP + alpha-D-Glucose 6-phosphate (R01786, EC 2.7.1.1, 2.7.1.2). Catalysed by hexokinase: HK1, HKDC1, HK2, HK3; glucokinase: GCK.
  alpha-D-Glucose <=> alpha-D-Glucose 6-phosphate. alpha-D-Glucose + ADP <=> alpha-D-Glucose 6-phosphate + AMP (R09085, EC 2.7.1.147). Catalysed by ADP-dependent glucokinase: ADPGK.
  D-Glucose 1-phosphate <=> alpha-D-Glucose 6-phosphate (R00959, EC 5.4.2.2). Catalysed by phosphoglucomutase: PGM1 (112990100); phosphoglucomutase / phosphopentomutase: PGM2 (112979498).
  Butanoyl-CoA <=> Crotonoyl-CoA. Butanoyl-CoA + FAD <=> FADH2 + Crotonoyl-CoA (R01175, EC 1.3.8.1). Catalysed by butyryl-CoA dehydrogenase: ACADS (112994610).
  Benzoyl phosphate <=> Benzoate. Benzoyl phosphate + H2O <=> Benzoate + Orthophosphate (R01421, EC 3.6.1.7). Catalysed by acylphosphatase: ACYP2 (112987983), ACYP1 (112995366).
  Pyridoxal <=> 4-Pyridoxate. Pyridoxal + Oxygen + H2O <=> 4-Pyridoxate + Hydrogen peroxide (R01709, EC 1.2.3.1). Catalysed by aldehyde oxidase: AOX1, 112986459.
  Pyridoxamine <=> Pyridoxal. Pyridoxamine + H2O + Oxygen <=> Pyridoxal + Ammonia + Hydrogen peroxide (R01710, EC 1.4.3.5). Catalysed by pyridoxamine 5'-phosphate oxidase: PNPO (112987217).
  Pyridoxine <=> Pyridoxal. Pyridoxine + Oxygen <=> Pyridoxal + Hydrogen peroxide (R01711, EC 1.4.3.5). Catalysed by pyridoxamine 5'-phosphate oxidase: PNPO.
  L-Threonine <=> Glycine. L-Threonine <=> Glycine + Acetaldehyde (R00751, EC 4.1.2.48). Catalysed by threonine aldolase: 112991615.
  (S)-Lactate <=> Pyruvate. (S)-Lactate + NAD+ <=> Pyruvate + NADH + H+ (R00703, EC 1.1.1.27). Catalysed by L-lactate dehydrogenase: LDHB (112978887), LDHA (112978978).
  epsilon-Caprolactone <=> 6-Hydroxyhexanoic acid. epsilon-Caprolactone + H2O <=> 6-Hydroxyhexanoic acid (R03751, EC 3.1.1.17). Catalysed by gluconolactonase: 112988458, 112988459.
  6-Hydroxyhexanoic acid <=> Adipate semialdehyde. 6-Hydroxyhexanoic acid + NADP+ <=> Adipate semialdehyde + NADPH + H+ (R05231, EC 1.1.1.2). Catalysed by alcohol dehydrogenase (NADP+): AKR1A1.
  3-Hydroxy-3-(4-methylpent-3-en-1-yl)glutaryl-CoA <=> 7-Methyl-3-oxo-6-octenoyl-CoA. 3-Hydroxy-3-(4-methylpent-3-en-1-yl)glutaryl-CoA <=> 7-Methyl-3-oxo-6-octenoyl-CoA + Acetate (R08090, EC 4.1.3.4). Catalysed by hydroxymethylglutaryl-CoA lyase: HMGCL (112982081), HMGCLL1 (112984877).
  3-Hydroxy-5-methylhex-4-enoyl-CoA <=> 5-Methyl-3-oxo-4-hexenoyl-CoA. 3-Hydroxy-5-methylhex-4-enoyl-CoA + NAD+ <=> 5-Methyl-3-oxo-4-hexenoyl-CoA + NADH + H+ (R08094, EC 1.1.1.35). Catalysed by 3-hydroxyacyl-CoA dehydrogenase: HADH.
  O-Phospho-L-serine <=> 3-Phosphonooxypyruvate. O-Phospho-L-serine + 2-Oxoglutarate <=> 3-Phosphonooxypyruvate + L-Glutamate (R04173, EC 2.6.1.52). Catalysed by phosphoserine aminotransferase: PSAT1 (112983251).
  Protoanemonin <=> cis-Acetylacrylate. Protoanemonin + H2O <=> cis-Acetylacrylate (R05510, EC 3.1.1.45). Catalysed by carboxymethylenebutenolidase: 112982709, CMBL (112982727).
  cis-4-Carboxymethylenebut-2-en-4-olide <=> 2-Maleylacetate. cis-4-Carboxymethylenebut-2-en-4-olide + H2O <=> 2-Maleylacetate (R03893, EC 3.1.1.45). Catalysed by carboxymethylenebutenolidase: 112982709, CMBL.
  Chloroacetaldehyde <=> Chloroacetic acid. Chloroacetaldehyde + NAD+ + H2O <=> Chloroacetic acid + NADH + H+ (R05286, EC 1.2.1.3). Catalysed by aldehyde dehydrogenase (NAD+): ALDH3A2, ALDH2.
  trans-3-Chloro-2-propene-1-ol <=> trans-3-Chloroallyl aldehyde. trans-3-Chloro-2-propene-1-ol + NAD+ <=> trans-3-Chloroallyl aldehyde + NADH + H+ (R05233, EC 1.1.1.1). Catalysed by S-(hydroxymethyl)glutathione dehydrogenase / alcohol dehydrogenase: 112988552.
  trans-3-Chloroallyl aldehyde <=> trans-3-Chloroacrylic acid. trans-3-Chloroallyl aldehyde + H2O <=> trans-3-Chloroacrylic acid + 2 H+ (R05237, EC 1.2.1.3). Catalysed by aldehyde dehydrogenase (NAD+): ALDH3A2, ALDH2.
  cis-3-Chloro-2-propene-1-ol <=> cis-3-Chloroallyl aldehyde. cis-3-Chloro-2-propene-1-ol + NAD+ <=> cis-3-Chloroallyl aldehyde + NADH + H+ (R05234, EC 1.1.1.1). Catalysed by S-(hydroxymethyl)glutathione dehydrogenase / alcohol dehydrogenase: 112988552.
  cis-3-Chloroallyl aldehyde <=> cis-3-Chloroacrylic acid. cis-3-Chloroallyl aldehyde + H2O <=> cis-3-Chloroacrylic acid + 2 H+ (R05238, EC 1.2.1.3). Catalysed by aldehyde dehydrogenase (NAD+): ALDH3A2, ALDH2.
  Phenylacetaldehyde <=> Phenylacetic acid. Phenylacetaldehyde + NAD+ + H2O <=> Phenylacetic acid + NADH + H+ (R02536, EC 1.2.1.5). Catalysed by aldehyde dehydrogenase (NAD(P)+): 112993468, 112994210.
  Phenylacetaldehyde <=> Phenylacetic acid. Phenylacetaldehyde + NADP+ + H2O <=> Phenylacetic acid + NADPH + H+ (R02537, EC 1.2.1.5). Catalysed by aldehyde dehydrogenase (NAD(P)+): 112993468, 112994210.
  cis-2-Chloro-4-carboxymethylenebut-2-en-1,4-olide <=> 2-Chloromaleylacetate. cis-2-Chloro-4-carboxymethylenebut-2-en-1,4-olide + H2O <=> 2-Chloromaleylacetate (R05511, EC 3.1.1.45). Catalysed by carboxymethylenebutenolidase: 112982709, CMBL.
  trans-4-Carboxymethylenebut-2-en-4-olide <=> 2-Maleylacetate. trans-4-Carboxymethylenebut-2-en-4-olide + H2O <=> 2-Maleylacetate (R06838, EC 3.1.1.45). Catalysed by carboxymethylenebutenolidase: 112982709, CMBL.
  2,5-Dichloro-carboxymethylenebut-2-en-4-olide <=> 2,5-Dichloro-4-oxohex-2-enedioate. 2,5-Dichloro-carboxymethylenebut-2-en-4-olide + H2O <=> 2,5-Dichloro-4-oxohex-2-enedioate (R06835, EC 3.1.1.45). Catalysed by carboxymethylenebutenolidase: 112982709, CMBL.
  1-Hydroxymethylnaphthalene <=> 1-Naphthaldehyde. 1-Hydroxymethylnaphthalene + NAD+ <=> 1-Naphthaldehyde + NADH + H+ (R06917, EC 1.1.1.1). Catalysed by S-(hydroxymethyl)glutathione dehydrogenase / alcohol dehydrogenase: 112988552.
  (2-Naphthyl)methanol <=> 2-Naphthaldehyde. (2-Naphthyl)methanol + NAD+ <=> 2-Naphthaldehyde + NADH + H+ (R06927, EC 1.1.1.1). Catalysed by S-(hydroxymethyl)glutathione dehydrogenase / alcohol dehydrogenase: 112988552.
  2,4-Diamino-6-nitrotoluene <=> 4-Acetamido-2-amino-6-nitrotoluene. 2,4-Diamino-6-nitrotoluene + Acetyl-CoA <=> 4-Acetamido-2-amino-6-nitrotoluene + CoA (R08036, EC 2.3.1.5). Catalysed by arylamine N-acetyltransferase: 112978850, NAT1 (112978870), 112978871.
  Citronellyl-CoA <=> Geranoyl-CoA. Citronellyl-CoA + Acceptor <=> Geranoyl-CoA + Reduced acceptor (R08089, EC 1.3.99.-). Catalysed by citronellyl-CoA dehydrogenase: 112982357.
  5-Fluoromuconolactone <=> 2-Maleylacetate. 5-Fluoromuconolactone + H2O <=> 2-Maleylacetate + Hydrofluoric acid (R08120, EC 3.1.1.45). Catalysed by carboxymethylenebutenolidase: 112982709, CMBL.
  4-Fluoromuconolactone <=> 2-Maleylacetate. 4-Fluoromuconolactone + H2O <=> 2-Maleylacetate + Hydrofluoric acid (R08121, EC 3.1.1.45). Catalysed by carboxymethylenebutenolidase: 112982709, CMBL.
  L-Fuconate <=> 2-Dehydro-3-deoxy-L-fuconate. L-Fuconate <=> 2-Dehydro-3-deoxy-L-fuconate + H2O (R03688, EC 4.2.1.68). Catalysed by L-fuconate dehydratase: ENOSF1 (112997005).
  2,3,5-Trichlorodienelactone <=> 2,3,5-Trichloromaleylacetate. 2,3,5-Trichlorodienelactone + H2O <=> 2,3,5-Trichloromaleylacetate (R09136, EC 3.1.1.45). Catalysed by carboxymethylenebutenolidase: 112982709, CMBL.
  3-Chloro-2-methyldienelactone <=> 3-Chloro-2-methylmaleylacetate. 3-Chloro-2-methyldienelactone + H2O <=> 3-Chloro-2-methylmaleylacetate (R09220, EC 3.1.1.45). Catalysed by carboxymethylenebutenolidase: 112982709, CMBL.
  2-Chloro-5-methyl-cis-dienelactone <=> 2-Chloro-5-methylmaleylacetate. 2-Chloro-5-methyl-cis-dienelactone + H2O <=> 2-Chloro-5-methylmaleylacetate (R09222, EC 3.1.1.45). Catalysed by carboxymethylenebutenolidase: 112982709, CMBL.

## Other genes on the map
  AMACR (112982182): alpha-methylacyl-CoA racemase isoform X1 [K01796; EC 5.1.99.4]
  PDHX (112983100): dihydrolipoamide dehydrogenase-binding protein of pyruvate dehydrogenase complex [K13997]

This pathway is Microbial metabolism in diverse environments - Dromaius novaehollandiae (emu).
KEGG pathway dne01120
Class: Pathway map

## Modules complete in this genome
  Pentose phosphate pathway (Pentose phosphate cycle) (M00004)
  Pentose phosphate pathway, oxidative phase, glucose-6P => ribulose-5P (M00006)
  Pentose phosphate pathway, non-oxidative phase, fructose-6P => ribose-5P (M00007)
